# O-Antigen repeat unit biosynthesis - Mycobacterium avium subsp. paratuberculosis E1
KEGG pathway mavi00542
Organism: Mycobacterium avium subsp. paratuberculosis E1 (Prokaryotes > Bacteria > Actinomycetota > Mycobacterium)
Projected from a reference pathway through KEGG orthologs, so not all of it need apply to this organism.
Class: Metabolism > Glycan biosynthesis and metabolism

[Genes]
* RC58_06745: UDP-phosphate alpha-N-acetylglucosaminyl 1-phosphate transferase [K02851; EC 2.7.8.33, 2.7.8.35]
